AGORA2 Acinetobacter baumannii ABNIH14: Glycerophospholipid metabolism (part 2 of 2)
Organism: Acinetobacter baumannii ABNIH14
182 reactions and 24 genes.

96. isotetradecanoyl-phosphatidate cytidylyltransferase (DASYNI14), EC 2.7.7.41
   CTP + H+ + 1,2-diisotetradecanoyl-sn-glycerol 3-phosphate (12-methyl-tridecanoyl, iso-C14) → CDP-1,2-diisotetradecanoylglycerol (12-methyl-tridecanoyl, iso-C14) + Diphosphate  (cytosol)
   Genes: ABNIH14_RS34105

97. isotetradecanoyl-CDPdiacylglycerolsn-glycerol-3-phosphate 3-phosphatidyltransferase (PGSAI14), EC 2.7.8.5
   CDP-1,2-diisotetradecanoylglycerol (12-methyl-tridecanoyl, iso-C14) + Glycerol 3-phosphate → CMP + H+ + Phosphatidylglycerophosphate (12-methyltridecanoyl, iso-C14)  (cytosol)
   Genes: ABNIH14_RS22900

98. isotetradecanoyl-Phosphatidylglycerophosphate phosphohydrolase (PGPPI14), EC 3.1.3.27
   H2O + Phosphatidylglycerophosphate (12-methyltridecanoyl, iso-C14) → Phosphatidylglycerol (12-methyltridecanoyl, iso-C14) + phosphate  (cytosol)
   Genes: ABNIH14_RS27735

99. isotetradecanoyl-CDPdiacylglycerol-serine O-phosphatidyltransferase (PSSAI14), EC 2.7.8.8
   CDP-1,2-diisotetradecanoylglycerol (12-methyl-tridecanoyl, iso-C14) + L-serine → CMP + H+ + Phosphatidylserine (12-methyl-tridecanoyl, iso-C14)  (cytosol)
   Genes: ABNIH14_RS34830

100. isotetradecanoyl-phosphatidylserine decarboxylase (PSDI14), EC 4.1.1.65
   H+ + Phosphatidylserine (12-methyl-tridecanoyl, iso-C14) → CO2 + Phosphatidylethanolamine (12-methyl-tridecanoyl, iso-C14)  (cytosol)
   Genes: ABNIH14_RS27675

101. isopentadecanoyl-glycerol-3-phosphate O-acyltransferase (G3PATI15), EC 2.3.1.15
   Glycerol 3-phosphate + H+ + fa3coa,Iso-C15:0 CoA Isopentadecanoyl-CoA → 1-isopentadecanoyl-sn-glycerol 3-phosphate (13-methyl-tetradecanoyl, iso-C15) + CoA  (cytosol)
   Genes: ABNIH14_RS24200

102. isopentadecanoyl-1-acylglycerol-3-phosphate O-acyltransferase (ACOAAGPATI15), EC 2.3.1.51
   1-isopentadecanoyl-sn-glycerol 3-phosphate (13-methyl-tetradecanoyl, iso-C15) + fa3coa,Iso-C15:0 CoA Isopentadecanoyl-CoA → CoA + H+ + 1,2-diisopentadecanoyl-sn-glycerol 3-phosphate (13-methyl-tetradecanoyl, iso-C15)  (cytosol)
   Genes: ABNIH14_RS30245 or ABNIH14_RS35460

103. isopentadecanoyl-phosphatidate cytidylyltransferase (DASYNI15), EC 2.7.7.41
   CTP + H+ + 1,2-diisopentadecanoyl-sn-glycerol 3-phosphate (13-methyl-tetradecanoyl, iso-C15) → CDP-1,2-diisopentadecanoylglycerol (13-methyl-tetradecanoyl, iso-C15) + Diphosphate  (cytosol)
   Genes: ABNIH14_RS34105

104. isopentadecanoyl-CDPdiacylglycerolsn-glycerol-3-phosphate 3-phosphatidyltransferase (PGSAI15), EC 2.7.8.5
   CDP-1,2-diisopentadecanoylglycerol (13-methyl-tetradecanoyl, iso-C15) + Glycerol 3-phosphate → CMP + H+ + Phosphatidylglycerophosphate (13-methyltetradecanoyl, iso-C15)  (cytosol)
   Genes: ABNIH14_RS22900

105. isopentadecanoyl-Phosphatidylglycerophosphate phosphohydrolase (PGPPI15), EC 3.1.3.27
   H2O + Phosphatidylglycerophosphate (13-methyltetradecanoyl, iso-C15) → Phosphatidylglycerol (13-methyltetradecanoyl, iso-C15) + phosphate  (cytosol)
   Genes: ABNIH14_RS27735

106. isopentadecanoyl-CDPdiacylglycerol-serine O-phosphatidyltransferase (PSSAI15), EC 2.7.8.8
   CDP-1,2-diisopentadecanoylglycerol (13-methyl-tetradecanoyl, iso-C15) + L-serine → CMP + H+ + Phosphatidylserine (13-methyl-tetradecanoyl, iso-C15)  (cytosol)
   Genes: ABNIH14_RS34830

107. isopentadecanoyl-phosphatidylserine decarboxylase (PSDI15), EC 4.1.1.65
   H+ + Phosphatidylserine (13-methyl-tetradecanoyl, iso-C15) → CO2 + Phosphatidylethanolamine (13-methyl-tetradecanoyl, iso-C15)  (cytosol)
   Genes: ABNIH14_RS27675

108. isohexadecanoyl-glycerol-3-phosphate O-acyltransferase (G3PATI16), EC 2.3.1.15
   Glycerol 3-phosphate + H+ + fa6coa,Iso-C16:0 CoA Isohexadecanoyl-CoA → 1-isohexadecanoyl-sn-glycerol 3-phosphate (14-methyl-pentadecanoyl, iso-C16) + CoA  (cytosol)
   Genes: ABNIH14_RS24200

109. isohexadecanoyl-1-acylglycerol-3-phosphate O-acyltransferase (ACOAAGPATI16), EC 2.3.1.51
   1-isohexadecanoyl-sn-glycerol 3-phosphate (14-methyl-pentadecanoyl, iso-C16) + fa6coa,Iso-C16:0 CoA Isohexadecanoyl-CoA → CoA + H+ + 1,2-diisohexadecanoyl-sn-glycerol 3-phosphate (14-methyl-pentadecanoyl, iso-C16)  (cytosol)
   Genes: ABNIH14_RS35460 or ABNIH14_RS30245

110. isohexadecanoyl-phosphatidate cytidylyltransferase (DASYNI16), EC 2.7.7.41
   CTP + H+ + 1,2-diisohexadecanoyl-sn-glycerol 3-phosphate (14-methyl-pentadecanoyl, iso-C16) → CDP-1,2-diisohexadecanoylglycerol (14-methyl-pentadecanoyl, iso-C16) + Diphosphate  (cytosol)
   Genes: ABNIH14_RS34105

111. isohexadecanoyl-CDPdiacylglycerolsn-glycerol-3-phosphate 3-phosphatidyltransferase (PGSAI16), EC 2.7.8.5
   CDP-1,2-diisohexadecanoylglycerol (14-methyl-pentadecanoyl, iso-C16) + Glycerol 3-phosphate → CMP + H+ + Phosphatidylglycerophosphate (14-methylpentadecanoyl, iso-C16)  (cytosol)
   Genes: ABNIH14_RS22900

112. isohexadecanoyl-Phosphatidylglycerophosphate phosphohydrolase (PGPPI16), EC 3.1.3.27
   H2O + Phosphatidylglycerophosphate (14-methylpentadecanoyl, iso-C16) → Phosphatidylglycerol (14-methylpentadecanoyl, iso-C16) + phosphate  (cytosol)
   Genes: ABNIH14_RS27735

113. isohexadecanoyl-CDPdiacylglycerol-serine O-phosphatidyltransferase (PSSAI16), EC 2.7.8.8
   CDP-1,2-diisohexadecanoylglycerol (14-methyl-pentadecanoyl, iso-C16) + L-serine → CMP + H+ + Phosphatidylserine (14-methyl-pentadecanoyl, iso-C16)  (cytosol)
   Genes: ABNIH14_RS34830

114. isohexadecanoyl-phosphatidylserine decarboxylase (PSDI16), EC 4.1.1.65
   H+ + Phosphatidylserine (14-methyl-pentadecanoyl, iso-C16) → CO2 + Phosphatidylethanolamine (14-methyl-pentadecanoyl, iso-C16)  (cytosol)
   Genes: ABNIH14_RS27675

115. isoheptadecanoyl-glycerol-3-phosphate O-acyltransferase (G3PATI17), EC 2.3.1.15
   Glycerol 3-phosphate + fa11coa, Iso-C17:0 CoA Isoheptadecanoyl-CoA → 1-isoheptadecanoyl-sn-glycerol 3-phosphate (15-methyl-hexadecanoyl, iso-C17) + CoA  (cytosol)
   Genes: ABNIH14_RS24200

116. isoheptadecanoyl-1-acylglycerol-3-phosphate O-acyltransferase (ACOAAGPATI17), EC 2.3.1.51
   1-isoheptadecanoyl-sn-glycerol 3-phosphate (15-methyl-hexadecanoyl, iso-C17) + fa11coa, Iso-C17:0 CoA Isoheptadecanoyl-CoA → CoA + 1,2-diisoheptadecanoyl-sn-glycerol 3-phosphate (15-methyl-hexadecanoyl, iso-C17)  (cytosol)
   Genes: ABNIH14_RS30245 or ABNIH14_RS35460

117. isoheptadecanoyl-phosphatidate cytidylyltransferase (DASYNI17), EC 2.7.7.41
   CTP + H+ + 1,2-diisoheptadecanoyl-sn-glycerol 3-phosphate (15-methyl-hexadecanoyl, iso-C17) → CDP-1,2-diisoheptadecanoylglycerol (15-methyl-hexadecanoyl, iso-C17) + Diphosphate  (cytosol)
   Genes: ABNIH14_RS34105

118. isoheptadecanoyl-CDPdiacylglycerolsn-glycerol-3-phosphate 3-phosphatidyltransferase (PGSAI17), EC 2.7.8.5
   CDP-1,2-diisoheptadecanoylglycerol (15-methyl-hexadecanoyl, iso-C17) + Glycerol 3-phosphate → CMP + H+ + Phosphatidylglycerophosphate (15-methyl-hexadecanoyl, iso-C17)  (cytosol)
   Genes: ABNIH14_RS22900

119. isoheptadecanoyl-Phosphatidylglycerophosphate phosphohydrolase (PGPPI17), EC 3.1.3.27
   H2O + Phosphatidylglycerophosphate (15-methyl-hexadecanoyl, iso-C17) → Phosphatidylglycerol (15-methyl-hexadecanoyl, iso-C17) + phosphate  (cytosol)
   Genes: ABNIH14_RS27735

120. isoheptadecanoyl-CDPdiacylglycerol-serine O-phosphatidyltransferase (PSSAI17), EC 2.7.8.8
   CDP-1,2-diisoheptadecanoylglycerol (15-methyl-hexadecanoyl, iso-C17) + L-serine → CMP + H+ + Phosphatidylserine (15-methyl-hexadecanoyl, iso-C17)  (cytosol)
   Genes: ABNIH14_RS34830

121. isoheptadecanoyl-phosphatidylserine decarboxylase (PSDI17), EC 4.1.1.65
   H+ + Phosphatidylserine (15-methyl-hexadecanoyl, iso-C17) → CO2 + Phosphatidylethanolamine (15-methyl-hexadecanoyl, iso-C17)  (cytosol)
   Genes: ABNIH14_RS27675

122. Glycerol-3-Phosphate Dehydrogenase (NAD) (G3PD1), EC 1.1.1.94
   Glycerol 3-phosphate + NAD+ ⇌ Dihydroxyacetone phosphate + H+ + NADH  (cytosol)
   Genes: ABNIH14_RS22015

123. Alkaline Phosphatase (ALKP), EC 3.1.3.1
   Dihydroxyacetone phosphate + H2O → glycerone + phosphate  (cytosol)
   Genes: ABNIH14_RS26720

124. glycerol-3-phosphate dehydrogenase (NADP) (G3PD2), EC 1.1.1.94
   Glycerol 3-phosphate + NADP+ → Dihydroxyacetone phosphate + H+ + NADPH  (cytosol)
   Genes: ABNIH14_RS22015

125. glycerol-3-phosphate dehydrogenase (ubiquinone-8) (G3PD5), EC 1.1.99.5
   Glycerol 3-phosphate + Ubiquinone-8 → Dihydroxyacetone phosphate + Ubiquinol-8  (cytosol)
   Genes: ABNIH14_RS32325

126. glycerol-3-phosphate dehydrogenase (menaquinone-8) (G3PD6), EC 1.1.99.5
   Glycerol 3-phosphate + Menaquinone 8 → Dihydroxyacetone phosphate + Menaquinol 8  (cytosol)
   Genes: ABNIH14_RS32325

127. glycerol-3-phosphate dehydrogenase (demethylmenaquinone-8) (G3PD7), EC 1.1.99.5
   2-Demethylmenaquinone 8 + Glycerol 3-phosphate → 2-Demethylmenaquinol 8 + Dihydroxyacetone phosphate  (cytosol)
   Genes: ABNIH14_RS32325

128. glycerol 3 phosphate dehydrogenase FAD irreversible (G3PD8i)
   FAD + Glycerol 3-phosphate → Dihydroxyacetone phosphate + FADH2  (cytosol)
   Genes: ABNIH14_RS32325

129. Phosphatidylserine syntase (n-C14:0) (PSSA140), EC 2.7.8.8
   CDP-1,2-ditetradecanoylglycerol + L-serine → CMP + H+ + phosphatidylserine (ditetradecanoyl, n-C14:0)  (cytosol)
   Genes: ABNIH14_RS34830

130. Phosphatidylserine decarboxylase (n-C14:0) (PSD140), EC 4.1.1.65
   H+ + phosphatidylserine (ditetradecanoyl, n-C14:0) → CO2 + phosphatidylethanolamine (ditetradecanoyl, n-C14:0)  (cytosol)
   Genes: ABNIH14_RS27675

131. 6-carboxyhexanoate-CoA ligase (CHCOAL), EC 6.2.1.14
   ATP + CoA + Pimelate → AMP + Pimeloyl-CoA + Diphosphate  (cytosol)

132. diacylglycerol kinase (n-C12:0) (DAGK120), EC 2.7.1.107
   1,2-Diacyl-sn-glycerol (didodecanoyl, n-C12:0) + ATP → ADP + H+ + 1,2-didodecanoyl-sn-glycerol 3-phosphate  (cytosol)
   Genes: ABNIH14_RS32475

133. diacylglycerol kinase (n-C14:0) (DAGK140), EC 2.7.1.107
   1,2-Diacyl-sn-glycerol (ditetradecanoyl, n-C14:0) + ATP → ADP + H+ + 1,2-ditetradecanoyl-sn-glycerol 3-phosphate  (cytosol)
   Genes: ABNIH14_RS32475

134. diacylglycerol kinase (n-C14:1) (DAGK141), EC 2.7.1.107
   1,2-Diacyl-sn-glycerol (ditetradec-7-enoyl, n-C14:1) + ATP → ADP + H+ + 1,2-ditetradec-7-enoyl-sn-glycerol 3-phosphate  (cytosol)
   Genes: ABNIH14_RS32475

135. diacylglycerol kinase (n-C16:0) (DAGK160), EC 2.7.1.107
   1,2-Diacyl-sn-glycerol (dihexadecanoyl, n-C16:0) + ATP → ADP + H+ + 1,2-dihexadecanoyl-sn-glycerol 3-phosphate  (cytosol)
   Genes: ABNIH14_RS32475

136. diacylglycerol kinase (n-C16:1) (DAGK161), EC 2.7.1.107
   1,2-Diacyl-sn-glycerol (dihexadec-9-enoyl, n-C16:1) + ATP → ADP + H+ + 1,2-dihexadec-9-enoyl-sn-glycerol 3-phosphate  (cytosol)
   Genes: ABNIH14_RS32475

137. diacylglycerol kinase (n-C18:0) (DAGK180), EC 2.7.1.107
   1,2-Diacyl-sn-glycerol (dioctadecanoyl, n-C18:0) + ATP → ADP + H+ + 1,2-dioctadecanoyl-sn-glycerol 3-phosphate  (cytosol)
   Genes: ABNIH14_RS32475

138. diacylglycerol kinase (n-C18:1) (DAGK181), EC 2.7.1.107
   1,2-Diacyl-sn-glycerol (dioctadec-11-enoyl, n-C18:1) + ATP → ADP + H+ + 1,2-dioctadec-11-enoyl-sn-glycerol 3-phosphate  (cytosol)
   Genes: ABNIH14_RS32475

139. Glycerophosphodiester Phosphodiesterase (Glycerophosphocholine) (GPDDA1), EC 3.1.4.2, 3.1.4.46
   sn-Glycero-3-phosphocholine + H2O → Choline + Glycerol 3-phosphate + H+  (cytosol)
   Genes: ABNIH14_RS33405 or ABNIH14_RS23225 or ABNIH14_RS32485

140. anteisoheptadecanoyl-Diacylglycerol kinase (IAHDGK), EC 2.7.1.107
   1,2-Dianteisoheptadecanoyl-sn-glycerol + ATP → ADP + H+ + 1,2-dianteisoheptadecanoyl-sn-glycerol 3-phosphate (14-methyl-hexadecanoyl, anteiso-C17)  (cytosol)
   Genes: ABNIH14_RS32475

141. anteisopentadecanoyl-Diacylglycerol kinase (IAPDGK), EC 2.7.1.107
   1,2-Dianteisopentadecanoyl-sn-glycerol + ATP → ADP + H+ + 1,2-dianteisopentadecanoyl-sn-glycerol 3-phosphate (12-methyl-tetradecanoyl, anteiso-C15)  (cytosol)
   Genes: ABNIH14_RS32475

142. isoheptadecanoyl-Diacylglycerol kinase (IHDGK), EC 2.7.1.107
   1,2-Diisoheptadecanoyl-sn-glycerol + ATP → ADP + H+ + 1,2-diisoheptadecanoyl-sn-glycerol 3-phosphate (15-methyl-hexadecanoyl, iso-C17)  (cytosol)
   Genes: ABNIH14_RS32475

143. isohexadecanoyl-Diacylglycerol kinase (IHXDGK), EC 2.7.1.107
   1,2-Diisohexadecanoyl-sn-glycerol + ATP → ADP + H+ + 1,2-diisohexadecanoyl-sn-glycerol 3-phosphate (14-methyl-pentadecanoyl, iso-C16)  (cytosol)
   Genes: ABNIH14_RS32475

144. isopentadecanoyl-Diacylglycerol kinase (IPDGK), EC 2.7.1.107
   1,2-Diisopentadecanoyl-sn-glycerol + ATP → ADP + H+ + 1,2-diisopentadecanoyl-sn-glycerol 3-phosphate (13-methyl-tetradecanoyl, iso-C15)  (cytosol)
   Genes: ABNIH14_RS32475

145. isotetradecanoyl-Diacylglycerol kinase (ITDGK), EC 2.7.1.107
   1,2-Diisotetradecanoyl-sn-glycerol + ATP → ADP + H+ + 1,2-diisotetradecanoyl-sn-glycerol 3-phosphate (12-methyl-tridecanoyl, iso-C14)  (cytosol)
   Genes: ABNIH14_RS32475

146. Lysophospholipase L1 (2-acylglycerophosphoethanolamine, n-C12:0) (LPLIPAL1E120), EC 3.1.1.5
   1-Acyl-sn-glycero-3-phosphoethanolamine (n-C12:0) + H2O → laurate + sn-Glycero-3-phosphoethanolamine + H+  (cytosol)
   Genes: ABNIH14_RS28245 or ABNIH14_RS37845 or ABNIH14_RS31255 or ABNIH14_RS22265

147. Glycerophosphodiester phosphodiesterase (Glycerophosphoethanolamine) (GPDDA2), EC 3.1.4.46
   sn-Glycero-3-phosphoethanolamine + H2O → Ethanolamine + Glycerol 3-phosphate + H+  (cytosol)
   Genes: ABNIH14_RS23225 or ABNIH14_RS33405 or ABNIH14_RS32485

148. Lysophospholipase L1 (2-acylglycerophosphoethanolamine, n-C14:0) (LPLIPAL1E140), EC 3.1.1.5
   1-Acyl-sn-glycero-3-phosphoethanolamine (n-C14:0) + H2O → sn-Glycero-3-phosphoethanolamine + H+ + tetradecanoate (n-C14:0)  (cytosol)
   Genes: ABNIH14_RS22265 or ABNIH14_RS31255 or ABNIH14_RS37845 or ABNIH14_RS28245

149. Lysophospholipase L1 (2-acylglycerophosphoethanolamine, n-C14:1) (LPLIPAL1E141), EC 3.1.1.5
   1-Acyl-sn-glycero-3-phosphoethanolamine (n-C14:1) + H2O → sn-Glycero-3-phosphoethanolamine + H+ + tetradecenoate (n-C14:1)  (cytosol)
   Genes: ABNIH14_RS28245 or ABNIH14_RS22265 or ABNIH14_RS31255 or ABNIH14_RS37845

150. Lysophospholipase L1 (2-acylglycerophosphoethanolamine, n-C16:0) (LPLIPAL1E160), EC 3.1.1.5
   1-Acyl-sn-glycero-3-phosphoethanolamine (n-C16:0) + H2O → sn-Glycero-3-phosphoethanolamine + H+ + Hexadecanoate (n-C16:0)  (cytosol)
   Genes: ABNIH14_RS28245 or ABNIH14_RS31255 or ABNIH14_RS22265 or ABNIH14_RS37845

151. Lysophospholipase L1 (2-acylglycerophosphoethanolamine, n-C16:1) (LPLIPAL1E161), EC 3.1.1.5
   1-Acyl-sn-glycero-3-phosphoethanolamine (n-C16:1) + H2O → sn-Glycero-3-phosphoethanolamine + H+ + Hexadecenoate (n-C16:1)  (cytosol)
   Genes: ABNIH14_RS28245 or ABNIH14_RS37845 or ABNIH14_RS22265 or ABNIH14_RS31255

152. Lysophospholipase L1 (2-acylglycerophosphoethanolamine, n-C18:0) (LPLIPAL1E180), EC 3.1.1.5
   1-Acyl-sn-glycero-3-phosphoethanolamine (n-C18:0) + H2O → sn-Glycero-3-phosphoethanolamine + H+ + octadecanoate (n-C18:0)  (cytosol)
   Genes: ABNIH14_RS31255 or ABNIH14_RS22265 or ABNIH14_RS37845 or ABNIH14_RS28245

153. Lysophospholipase L1 (2-acylglycerophosphoethanolamine, n-C18:1) (LPLIPAL1E181), EC 3.1.1.5
   1-Acyl-sn-glycero-3-phosphoethanolamine (n-C18:1) + H2O → sn-Glycero-3-phosphoethanolamine + H+ + octadecenoate (n-C18:1)  (cytosol)
   Genes: ABNIH14_RS28245 or ABNIH14_RS31255 or ABNIH14_RS22265 or ABNIH14_RS37845

154. Lysophospholipase L1 (2-acylglycerophosphoglycerol, n-C12:0) (LPLIPAL1G120), EC 3.1.1.5
   1-Acyl-sn-glycero-3-phosphoglycerol (n-C12:0) + H2O → laurate + Glycerophosphoglycerol + H+  (cytosol)
   Genes: ABNIH14_RS31255 or ABNIH14_RS22265 or ABNIH14_RS37845 or ABNIH14_RS28245

155. Glycerophosphodiester phosphodiesterase (Glycerophosphoglycerol) (GPDDA4), EC 3.1.4.46
   Glycerophosphoglycerol + H2O → Glycerol 3-phosphate + Glycerol + H+  (cytosol)
   Genes: ABNIH14_RS32485 or ABNIH14_RS23225 or ABNIH14_RS33405

156. Lysophospholipase L1 (2-acylglycerophosphoglycerol, n-C14:0) (LPLIPAL1G140), EC 3.1.1.5
   1-Acyl-sn-glycero-3-phosphoglycerol (n-C14:0) + H2O → Glycerophosphoglycerol + H+ + tetradecanoate (n-C14:0)  (cytosol)
   Genes: ABNIH14_RS28245 or ABNIH14_RS22265 or ABNIH14_RS31255 or ABNIH14_RS37845

157. Lysophospholipase L1 (2-acylglycerophosphoglycerol, n-C14:1) (LPLIPAL1G141), EC 3.1.1.5
   1-Acyl-sn-glycero-3-phosphoglycerol (n-C14:1) + H2O → Glycerophosphoglycerol + H+ + tetradecenoate (n-C14:1)  (cytosol)
   Genes: ABNIH14_RS37845 or ABNIH14_RS22265 or ABNIH14_RS31255 or ABNIH14_RS28245

158. Lysophospholipase L1 (2-acylglycerophosphoglycerol, n-C16:0) (LPLIPAL1G160), EC 3.1.1.5
   1-Acyl-sn-glycero-3-phosphoglycerol (n-C16:0) + H2O → Glycerophosphoglycerol + H+ + Hexadecanoate (n-C16:0)  (cytosol)
   Genes: ABNIH14_RS28245 or ABNIH14_RS22265 or ABNIH14_RS31255 or ABNIH14_RS37845

159. Lysophospholipase L1 (2-acylglycerophosphoglycerol, n-C16:1) (LPLIPAL1G161), EC 3.1.1.5
   1-Acyl-sn-glycero-3-phosphoglycerol (n-C16:1) + H2O → Glycerophosphoglycerol + H+ + Hexadecenoate (n-C16:1)  (cytosol)
   Genes: ABNIH14_RS28245 or ABNIH14_RS22265 or ABNIH14_RS31255 or ABNIH14_RS37845

160. Lysophospholipase L1 (2-acylglycerophosphoglycerol, n-C18:0) (LPLIPAL1G180), EC 3.1.1.5
   1-Acyl-sn-glycero-3-phosphoglycerol (n-C18:0) + H2O → Glycerophosphoglycerol + H+ + octadecanoate (n-C18:0)  (cytosol)
   Genes: ABNIH14_RS28245 or ABNIH14_RS22265 or ABNIH14_RS31255 or ABNIH14_RS37845

161. Lysophospholipase L1 (2-acylglycerophosphoglycerol, n-C18:1) (LPLIPAL1G181), EC 3.1.1.5
   1-Acyl-sn-glycero-3-phosphoglycerol (n-C18:1) + H2O → Glycerophosphoglycerol + H+ + octadecenoate (n-C18:1)  (cytosol)
   Genes: ABNIH14_RS22265 or ABNIH14_RS31255 or ABNIH14_RS37845 or ABNIH14_RS28245

162. Lysophospholipase L2 (2-acylglycerophosphotidate, n-C12:0) (LPLIPAL2A120), EC 3.1.1.5
   2-dodecanoyl-sn-glycerol 3-phosphate + H2O → laurate + Glycerol 3-phosphate + 2 H+  (cytosol)
   Genes: ABNIH14_RS28245 or ABNIH14_RS37845 or ABNIH14_RS22265 or ABNIH14_RS31255

163. Lysophospholipase L2 (2-acylglycerophosphotidate, n-C14:0) (LPLIPAL2A140), EC 3.1.1.5
   2-tetradecanoyl-sn-glycerol 3-phosphate + H2O → Glycerol 3-phosphate + 2 H+ + tetradecanoate (n-C14:0)  (cytosol)
   Genes: ABNIH14_RS22265 or ABNIH14_RS31255 or ABNIH14_RS37845 or ABNIH14_RS28245

164. Lysophospholipase L2 (2-acylglycerophosphotidate, n-C14:1) (LPLIPAL2A141), EC 3.1.1.5
   2-tetradec-7-enoyl-sn-glycerol 3-phosphate + H2O → Glycerol 3-phosphate + 2 H+ + tetradecenoate (n-C14:1)  (cytosol)
   Genes: ABNIH14_RS22265 or ABNIH14_RS31255 or ABNIH14_RS37845 or ABNIH14_RS28245

165. Lysophospholipase L2 (2-acylglycerophosphotidate, n-C16:0) (LPLIPAL2A160), EC 3.1.1.5
   2-hexadecanoyl-sn-glycerol 3-phosphate + H2O → Glycerol 3-phosphate + 2 H+ + Hexadecanoate (n-C16:0)  (cytosol)
   Genes: ABNIH14_RS37845 or ABNIH14_RS31255 or ABNIH14_RS22265 or ABNIH14_RS28245

166. Lysophospholipase L2 (2-acylglycerophosphotidate, n-C16:1) (LPLIPAL2A161), EC 3.1.1.5
   2-hexadec-9-enoyl-sn-glycerol 3-phosphate + H2O → Glycerol 3-phosphate + 2 H+ + Hexadecenoate (n-C16:1)  (cytosol)
   Genes: ABNIH14_RS37845 or ABNIH14_RS22265 or ABNIH14_RS31255 or ABNIH14_RS28245

167. Lysophospholipase L2 (2-acylglycerophosphotidate, n-C18:0) (LPLIPAL2A180), EC 3.1.1.5
   2-octadecanoyl-sn-glycerol 3-phosphate + H2O → Glycerol 3-phosphate + 2 H+ + octadecanoate (n-C18:0)  (cytosol)
   Genes: ABNIH14_RS37845 or ABNIH14_RS22265 or ABNIH14_RS31255 or ABNIH14_RS28245

168. Lysophospholipase L2 (2-acylglycerophosphotidate, n-C18:1) (LPLIPAL2A181), EC 3.1.1.5
   2-octadec-11-enoyl-sn-glycerol 3-phosphate + H2O → Glycerol 3-phosphate + 2 H+ + octadecenoate (n-C18:1)  (cytosol)
   Genes: ABNIH14_RS37845 or ABNIH14_RS22265 or ABNIH14_RS31255 or ABNIH14_RS28245

169. Lysophospholipase L2 (2-acylglycerophosphoethanolamine, n-C12:0) (LPLIPAL2E120), EC 3.1.1.5
   2-Acyl-sn-glycero-3-phosphoethanolamine (n-C12:0) + H2O → laurate + sn-Glycero-3-phosphoethanolamine + H+  (cytosol)
   Genes: ABNIH14_RS28245 or ABNIH14_RS37845 or ABNIH14_RS31255 or ABNIH14_RS22265

170. Lysophospholipase L2 (2-acylglycerophosphoethanolamine, n-C14:0) (LPLIPAL2E140), EC 3.1.1.5
   2-Acyl-sn-glycero-3-phosphoethanolamine (n-C14:0) + H2O → sn-Glycero-3-phosphoethanolamine + H+ + tetradecanoate (n-C14:0)  (cytosol)
   Genes: ABNIH14_RS37845 or ABNIH14_RS31255 or ABNIH14_RS22265 or ABNIH14_RS28245

171. Lysophospholipase L2 (2-acylglycerophosphoethanolamine, n-C14:1) (LPLIPAL2E141), EC 3.1.1.5
   2-Acyl-sn-glycero-3-phosphoethanolamine (n-C14:1) + H2O → sn-Glycero-3-phosphoethanolamine + H+ + tetradecenoate (n-C14:1)  (cytosol)
   Genes: ABNIH14_RS22265 or ABNIH14_RS31255 or ABNIH14_RS37845 or ABNIH14_RS28245

172. Lysophospholipase L2 (2-acylglycerophosphoethanolamine, n-C16:0) (LPLIPAL2E160), EC 3.1.1.5
   2-Acyl-sn-glycero-3-phosphoethanolamine (n-C16:0) + H2O → sn-Glycero-3-phosphoethanolamine + H+ + Hexadecanoate (n-C16:0)  (cytosol)
   Genes: ABNIH14_RS37845 or ABNIH14_RS22265 or ABNIH14_RS31255 or ABNIH14_RS28245

173. Lysophospholipase L2 (2-acylglycerophosphoethanolamine, n-C16:1) (LPLIPAL2E161), EC 3.1.1.5
   2-Acyl-sn-glycero-3-phosphoethanolamine (n-C16:1) + H2O → sn-Glycero-3-phosphoethanolamine + H+ + Hexadecenoate (n-C16:1)  (cytosol)
   Genes: ABNIH14_RS22265 or ABNIH14_RS31255 or ABNIH14_RS37845 or ABNIH14_RS28245

174. Lysophospholipase L2 (2-acylglycerophosphoethanolamine, n-C18:0) (LPLIPAL2E180), EC 3.1.1.5
   2-Acyl-sn-glycero-3-phosphoethanolamine (n-C18:0) + H2O → sn-Glycero-3-phosphoethanolamine + H+ + octadecanoate (n-C18:0)  (cytosol)
   Genes: ABNIH14_RS28245 or ABNIH14_RS22265 or ABNIH14_RS31255 or ABNIH14_RS37845

175. Lysophospholipase L2 (2-acylglycerophosphoethanolamine, n-C18:1) (LPLIPAL2E181), EC 3.1.1.5
   2-Acyl-sn-glycero-3-phosphoethanolamine (n-C18:1) + H2O → sn-Glycero-3-phosphoethanolamine + H+ + octadecenoate (n-C18:1)  (cytosol)
   Genes: ABNIH14_RS31255 or ABNIH14_RS22265 or ABNIH14_RS37845 or ABNIH14_RS28245

176. Lysophospholipase L2 (2-acylglycerophosphoglycerol, n-C12:0) (LPLIPAL2G120), EC 3.1.1.5
   2-Acyl-sn-glycero-3-phosphoglycerol (n-C12:0) + H2O → laurate + Glycerophosphoglycerol + H+  (cytosol)
   Genes: ABNIH14_RS37845 or ABNIH14_RS31255 or ABNIH14_RS22265 or ABNIH14_RS28245

177. Lysophospholipase L2 (2-acylglycerophosphoglycerol, n-C14:0) (LPLIPAL2G140), EC 3.1.1.5
   2-Acyl-sn-glycero-3-phosphoglycerol (n-C14:0) + H2O → Glycerophosphoglycerol + H+ + tetradecanoate (n-C14:0)  (cytosol)
   Genes: ABNIH14_RS28245 or ABNIH14_RS37845 or ABNIH14_RS22265 or ABNIH14_RS31255

178. Lysophospholipase L2 (2-acylglycerophosphoglycerol, n-C14:1) (LPLIPAL2G141), EC 3.1.1.5
   2-Acyl-sn-glycero-3-phosphoglycerol (n-C14:1) + H2O → Glycerophosphoglycerol + H+ + tetradecenoate (n-C14:1)  (cytosol)
   Genes: ABNIH14_RS22265 or ABNIH14_RS31255 or ABNIH14_RS37845 or ABNIH14_RS28245

179. Lysophospholipase L2 (2-acylglycerophosphoglycerol, n-C16:0) (LPLIPAL2G160), EC 3.1.1.5
   2-Acyl-sn-glycero-3-phosphoglycerol (n-C16:0) + H2O → Glycerophosphoglycerol + H+ + Hexadecanoate (n-C16:0)  (cytosol)
   Genes: ABNIH14_RS28245 or ABNIH14_RS31255 or ABNIH14_RS22265 or ABNIH14_RS37845

180. Lysophospholipase L2 (2-acylglycerophosphoglycerol, n-C16:1) (LPLIPAL2G161), EC 3.1.1.5
   2-Acyl-sn-glycero-3-phosphoglycerol (n-C16:1) + H2O → Glycerophosphoglycerol + H+ + Hexadecenoate (n-C16:1)  (cytosol)
   Genes: ABNIH14_RS28245 or ABNIH14_RS37845 or ABNIH14_RS22265 or ABNIH14_RS31255

181. Lysophospholipase L2 (2-acylglycerophosphoglycerol, n-C18:0) (LPLIPAL2G180), EC 3.1.1.5
   2-Acyl-sn-glycero-3-phosphoglycerol (n-C18:0) + H2O → Glycerophosphoglycerol + H+ + octadecanoate (n-C18:0)  (cytosol)
   Genes: ABNIH14_RS31255 or ABNIH14_RS22265 or ABNIH14_RS37845 or ABNIH14_RS28245

182. Lysophospholipase L2 (2-acylglycerophosphoglycerol, n-C18:1) (LPLIPAL2G181), EC 3.1.1.5
   2-Acyl-sn-glycero-3-phosphoglycerol (n-C18:1) + H2O → Glycerophosphoglycerol + H+ + octadecenoate (n-C18:1)  (cytosol)
   Genes: ABNIH14_RS28245 or ABNIH14_RS37845 or ABNIH14_RS31255 or ABNIH14_RS22265